Pathway: Epithelial cell signaling in Helicobacter pylori infection - Helicobacter pylori OK310
KEGG pathway hpyl05120
Organism: Helicobacter pylori OK310 (Prokaryotes > Bacteria > Campylobacterota > Helicobacter)
Projected from a reference pathway through KEGG orthologs, so not all of it need apply to this organism.
Class: Human Diseases > Infectious disease: bacterial

Interactions and regulation (reference wiring, genes placed by orthology)
- Key: -> activation, -| inhibition, => induced expression, =| repressed expression, --- binding, -+- dissociation, ..> indirect effect, -/- lost interaction, ... state change.
- cagA group (cagA, cag1, cag3, cag4, cag5, virB11-2, virB11-4, cagZ, cag7, cagX, cagW, cagV, cagU, cagT, cagS, cagM, cagN, cagL, cagI, cagH, cagG, cagF, cagE, cagD) -> cagA
- ureI is linked to the complex of ureC + ureA via Urea
- Ammonia is linked to the complex of ureC + ureA (relation type not given)
- babA/babB is linked to Lewis b antigen (relation type not given)
- vacA is linked to Cl- (relation type not given)

Genes
- ureC (HPOK310_0088): urease subunit alpha [K01428; EC 3.5.1.5]
- ureI (HPOK310_0087): urea transporter [K03191]
- virB11-2 (HPOK310_0804): cag pathogenicity island protein [K03196; EC 7.4.2.8]
- virB11-4 (HPOK310_1270): Type IV secretion system ATPase [K03196; EC 7.4.2.8]
- HPOK310_0174: collagenase [K08303; EC 3.4.-.-]
- vacA (HPOK310_0844): vacuolating cytotoxin A [K11028]
- cag1 (HPOK310_0808): cag pathogenicity island protein [K12086]
- cag3 (HPOK310_0807): cag pathogenicity island protein [K12088]
- cag4 (HPOK310_0806): peptidoglycan hydrolase [K12089]
- cag5 (HPOK310_0805): cag pathogenicity island protein [K12090]
- cagZ (HPOK310_0803): cag pathogenicity island protein [K12091]
- cag7 (HPOK310_0802): cag pathogenicity island protein [K12092]
- cagX (HPOK310_0801): cag pathogenicity island protein [K12093]
- cagW (HPOK310_0800): cag pathogenicity island protein [K12094]
- cagV (HPOK310_0799): cag pathogenicity island protein [K12095]
- cagU (HPOK310_0798): cag pathogenicity island protein [K12096]
- cagT (HPOK310_0797): cag pathogenicity island protein [K12097]
- cagS (HPOK310_0796): cag pathogenicity island protein [K12098]
- cagM (HPOK310_0795): cag pathogenicity island protein [K12101]
- cagN (HPOK310_0794): cag pathogenicity island protein [K12102]
- cagL (HPOK310_0793): cag pathogenicity island protein [K12103]
- cagI (HPOK310_0792): cag pathogenicity island protein [K12104]
- cagH (HPOK310_0791): cag island protein [K12105]
- cagG (HPOK310_0790): cag pathogenicity island protein [K12106]
- cagF (HPOK310_0789): cag pathogenicity island protein [K12107]
- cagE (HPOK310_0788): DNA transfer protein [K12108; EC 7.4.2.8]
- cagD (HPOK310_0787): cag pathogenicity island protein [K12109]
- ureA (HPOK310_0089): bifunctional urease subunit gamma/beta [K14048; EC 3.5.1.5]
- cagA (HPOK310_0786): cytotoxicity-associated immunodominant antigen [K15842]
- alpA (HPOK310_0864): outer membrane protein HopC/AlpA [K15843]
- hopZ (HPOK310_0007): outer membrane protein HopZ [K15845]
- hpaA (HPOK310_0548): neuraminyllactose-binding hemagglutinin [K15846]
- hpaA-2 (HPOK310_0834): neuraminyllactose-binding hemagglutinin [K15846]
- hpaA-3 (HPOK310_0941): neuraminyllactose-binding hemagglutinin [K15846]
- babA (HPOK310_0851): outer membrane protein BabA [K15847]
- babB (HPOK310_1136): outer membrane protein BabA [K15847]
